Lactobacillus curvatus CRL 705 (Tjmoutinho/Lactobacillus): Starch and sucrose metabolism
Organism: Latilactobacillus curvatus CRL 705
7 reactions and 6 genes.
The model file names no subsystems; reactions are grouped by the subsystem or pathway that their identifiers have in BiGG, VMH, KEGG or MetaCyc, so a group may be only a fragment of its pathway.

1. alpha,alpha-Trehalose:orthophosphate beta-D-glucosyltransferase, EC 2.4.1.64
   Phosphate + TRHL <-> D-Glucose + beta-D-Glucose 1-phosphate  (cytosol)
   Genes: 1074451_._3_._peg_._584

2. Maltose:phosphate 1-beta-D-glucosyltransferase, EC 2.4.1.8
   Phosphate + Maltose <-> D-Glucose + beta-D-Glucose 1-phosphate  (cytosol)
   Genes: 1074451_._3_._peg_._584

3. alpha,alpha-Trehalose-6-phosphate phosphoglucohydrolase, EC 3.2.1.122, 3.2.1.93
   H2O + Trehalose 6-phosphate <-> D-Glucose + D-glucose-6-phosphate  (cytosol)
   Genes: 1074451_._3_._peg_._276

4. beta-D-Glucose 1-phosphate 1,6-phosphomutase, EC 5.4.2.6
   beta-D-Glucose 1-phosphate <-> beta-D-Glucose 6-phosphate  (cytosol)
   Genes: 1074451_._3_._peg_._583 or 1074451_._3_._peg_._583

5. cellobiose glucohydrolase, EC 3.2.1.21
   H2O + CELB -> 2 beta-D-Glucose  (cytosol)
   Genes: 1074451_._3_._peg_._248 or 1074451_._3_._peg_._555

6. 3-phospho-D-glyceroyl-phosphate:alpha-D-glucose-1-phosphate 6-phosphotransferase, EC 2.7.1.106
   H+ + Glucose-1-phosphate + 1,3-Bisphospho-D-glycerate <-> 3-Phosphoglycerate + alpha-D-glucose-1,6-biphosphate  (cytosol)
   Genes: 1074451_._3_._peg_._933

7. cellobiose glucohydrolase, EC 3.2.1.21, 3.2.1.74
   H2O + CELB -> 2 D-Glucose  (cytosol)
   Genes: 1074451_._3_._peg_._248 or 1074451_._3_._peg_._555